# Biosynthesis of unsaturated fatty acids - Sphingobium sp. RSMS
KEGG pathway sprs01040
Organism: Sphingobium sp. RSMS (Prokaryotes > Bacteria > Alphaproteobacteria > Sphingobium)
Derived from the reference map by orthology, which does not show that the pathway is active here.
Only part of this genome's gene assignments is listed here.
Class: Metabolism > Lipid metabolism

## Reactions
* Palmitoyl-CoA => Hexadecanoic acid. Palmitoyl-CoA + H2O <=> CoA + Hexadecanoic acid (R01274, EC 3.1.2.2, 3.1.2.20, 3.1.2.-). Catalysed by acyl-CoA thioesterase I: EGM87_18735; acyl-CoA thioesterase II: EGM87_20045; acyl-CoA thioesterase: EGM87_07500, EGM87_14920.
